Cupriavidus_1 (cgj-tang/MAMBO_MCMC_run): Histidine metabolism
Organism: an organism or community that the file does not name
17 reactions and 22 genes.
The model file names no subsystems; reactions are grouped by the subsystem or pathway that their identifiers have in BiGG, VMH, KEGG or MetaCyc, so a group may be only a fragment of its pathway.

1. L-Histidinol-phosphate phosphohydrolase, EC 3.1.3.15
   H2O + L-histidinol-phosphate -> Phosphate + H+ + L-Histidinol  (cytosol_0)
   Genes: kb|g.1152.peg.6171

2. L-Histidinol:NAD+ oxidoreductase, EC 1.1.1.23
   NAD + L-Histidinol <-> NADH + H+ + L-Histidinal  (cytosol_0)
   Genes: (kb|g.1152.peg.1149) or (kb|g.1152.peg.3592)

3. L-Histidinal:NAD+ oxidoreductase, EC 1.1.1.23
   H2O + NAD + L-Histidinal -> NADH + 2 H+ + L-Histidine  (cytosol_0)
   Genes: (kb|g.1152.peg.1149) or (kb|g.1152.peg.3592)

4. L-Histidine ammonia-lyase, EC 4.3.1.3
   L-Histidine -> NH3 + Urocanate  (cytosol_0)
   Genes: kb|g.1152.peg.2592

5. 4,5-Dihydro-4-oxo-5-imidazolepropanoate hydro-lyase, EC 4.2.1.49
   4-Imidazolone-5-propanoate <-> H2O + Urocanate  (cytosol_0)
   Genes: (kb|g.1152.peg.2818) or (kb|g.1152.peg.648)

6. Imidazole acetaldehyde:NAD+ oxidoreductase, EC 1.2.1.3
   H2O + NAD + Imidazole acetaldehyde -> NADH + 2 H+ + 4-Imidazoleacetate  (cytosol_0)
   Genes: kb|g.1152.peg.5182

7. 4-imidazolone-5-propanoate amidohydrolase, EC 3.5.2.7
   H2O + 4-Imidazolone-5-propanoate -> N-Formimino-L-glutamate  (cytosol_0)
   Genes: kb|g.1152.peg.2028

8. N-Formimino-L-glutamate iminohydrolase, EC 3.5.3.13
   H2O + N-Formimino-L-glutamate <-> NH3 + N-Formyl-L-glutamate  (cytosol_0)
   Genes: kb|g.1152.peg.2863

9. N-Formyl-L-glutamate amidohydrolase, EC 3.5.1.68
   H2O + N-Formyl-L-glutamate <-> L-Glutamate + Formate  (cytosol_0)
   Genes: kb|g.1152.peg.2303

10. 5-Amino-2-oxopentanoate:2-oxoglutarate aminotransferase, EC 2.6.1.9
   2-Oxoglutarate + L-histidinol-phosphate <-> L-Glutamate + imidazole acetol-phosphate  (cytosol_0)
   Genes: (kb|g.1152.peg.3050) and (kb|g.1152.peg.735)

11. N-Formimino-L-glutamate formiminohydrolase, EC 3.5.3.8
   L-Glutamate + Formamide -> H2O + N-Formimino-L-glutamate  (cytosol_0)
   Genes: kb|g.1152.peg.3193

12. 1-(5-Phospho-D-ribosyl)-ATP:pyrophosphate phosphoribosyl-transferase, EC 2.4.2.17
   ATP + PRPP -> PPi + Phosphoribosyl-ATP  (cytosol_0)
   Genes: (kb|g.1152.peg.3793) and (kb|g.1152.peg.1493)

13. Phosphoribosyl-ATP pyrophosphohydrolase, EC 3.6.1.31
   H2O + Phosphoribosyl-ATP -> PPi + Phosphoribosyl-AMP  (cytosol_0)
   Genes: (kb|g.1152.peg.3885) and (kb|g.1152.peg.3993)

14. 1-(5-phospho-D-ribosyl)-AMP 1,6-hydrolase, EC 3.5.4.19
   H2O + Phosphoribosyl-AMP <-> phosphoribosylformiminoaicar-phosphate  (cytosol_0)
   Genes: (kb|g.1152.peg.3885) and (kb|g.1152.peg.3993)

15. N-(5'-Phospho-D-ribosylformimino)-5-amino-1-, EC 5.3.1.16
   phosphoribosylformiminoaicar-phosphate <-> phosphoribulosylformimino-AICAR-phosphate  (cytosol_0)
   Genes: kb|g.1152.peg.3531

16. Imidazole-glycerol-3-phosphate synthase, EC 2.4.2.-, 4.1.3.-, 4.3.2.10
   L-Glutamine + phosphoribulosylformimino-AICAR-phosphate -> L-Glutamate + H+ + D-erythro-imidazol-glycerol-phosphate + AICAR  (cytosol_0)
   Genes: (kb|g.1152.peg.3348) and ((kb|g.1152.peg.3290) or (kb|g.1152.peg.3152))

17. D-erythro-1-(Imidazol-4-yl)glycerol 3-phosphate hydro-lyase, EC 4.2.1.19
   D-erythro-imidazol-glycerol-phosphate -> H2O + imidazole acetol-phosphate  (cytosol_0)
   Genes: kb|g.1152.peg.3980